Trehalose metabolism in Saccharomyces cerevisiae
Subsystem of Lahtvee2016 - Automatically generated model for S. cerevisiae - etoh20_1 (BioModels MODEL1511100000), a genome-scale metabolic model of Saccharomyces cerevisiae. It holds 3 reactions.

1. Trehalose-6-phosphate synthase (TPS1_OLD), EC 2.4.1.15
   UDP-glucose + alpha-D-glucose 6-phosphate <=> alpha,alpha'-trehalose 6-phosphate + UDP  (cytosol)

2. Trehalose-phosphatase (TPS2_OLD), EC 3.1.3.12
   alpha,alpha'-trehalose 6-phosphate + H2O <=> alpha,alpha-trehalose + phosphate  (cytosol)

3. Vacuolar acid trehalase (ATH1_OLD), EC 3.2.1.28
   alpha,alpha-trehalose + H2O => 2 alpha-D-glucose  (cytosol)